A KEGG organism pathway
Organism: Bradyrhizobium sp. ORS 285 (Prokaryotes > Bacteria > Alphaproteobacteria > Bradyrhizobium)
The steps and any description are KEGG's general ones. This genome's genes are matched to them by orthology.

[Reaction sequence 1]
1. Cob(II)yrinate a,c diamide => Adenosyl cobyrinate a,c diamide. 2 ATP + 2 Cob(II)yrinate a,c diamide + [Reduced NADPH---hemoprotein reductase] <=> 2 Triphosphate + 2 Adenosyl cobyrinate a,c diamide + [Oxidized NADPH---hemoprotein reductase] (R12184, EC 2.5.1.17). Catalysed by cob(I)alamin adenosyltransferase: BRAD285_6403; cob(I)alamin adenosyltransferase: cobO (BRAD285_2324).
2. Adenosyl cobyrinate a,c diamide => Adenosyl cobyrinate hexaamide. Adenosyl cobyrinate a,c diamide + 4 L-Glutamine + 4 ATP + 4 H2O <=> Adenosyl cobyrinate hexaamide + 4 L-Glutamate + 4 Orthophosphate + 4 ADP (R05225, EC 6.3.5.10). Catalysed by adenosylcobyric acid synthase: cobQ (BRAD285_2323).
3. Adenosyl cobyrinate hexaamide => Adenosyl cobinamide. ATP + Adenosyl cobyrinate hexaamide + (R)-1-Aminopropan-2-ol <=> ADP + Orthophosphate + Adenosyl cobinamide (R07302, EC 6.3.1.10). Catalysed by cobalamin biosynthesis protein CobC: BRAD285_2321; adenosylcobinamide-phosphate synthase: cobD (BRAD285_2322).
4. Adenosyl cobinamide => Adenosyl cobinamide phosphate. Adenosyl cobinamide + ATP <=> Adenosyl cobinamide phosphate + ADP (R05221, EC 2.7.1.156). Catalysed by adenosylcobinamide kinase / adenosylcobinamide-phosphate guanylyltransferase: cobU (BRAD285_2325). Alternatively: Adenosyl cobinamide + GTP <=> Adenosyl cobinamide phosphate + GDP (R06558, EC 2.7.1.156). Catalysed by adenosylcobinamide kinase / adenosylcobinamide-phosphate guanylyltransferase: cobU.
Alternative to steps 3-4: Adenosyl cobyrinate hexaamide => Adenosyl cobinamide phosphate. Adenosyl cobyrinate hexaamide + D-1-Aminopropan-2-ol O-phosphate + ATP <=> Adenosyl cobinamide phosphate + ADP + Orthophosphate (R06529, EC 6.3.1.10). Catalysed by cobalamin biosynthesis protein CobC: BRAD285_2321; adenosylcobinamide-phosphate synthase: cobD.
5. Adenosyl cobinamide phosphate => Adenosine-GDP-cobinamide. Adenosyl cobinamide phosphate + GTP <=> Adenosine-GDP-cobinamide + Diphosphate (R05222, EC 2.7.7.62). Catalysed by adenosylcobinamide kinase / adenosylcobinamide-phosphate guanylyltransferase: cobU.
6. New starting compound: Dimethylbenzimidazole => N1-(5-Phospho-alpha-D-ribosyl)-5,6-dimethylbenzimidazole. Nicotinate D-ribonucleotide + Dimethylbenzimidazole <=> Nicotinate + N1-(5-Phospho-alpha-D-ribosyl)-5,6-dimethylbenzimidazole + H+ (R04148, EC 2.4.2.21). Catalysed by nicotinate-nucleotide--dimethylbenzimidazole phosphoribosyltransferase: cobT (BRAD285_2318).
7. N1-(5-Phospho-alpha-D-ribosyl)-5,6-dimethylbenzimidazole => alpha-Ribazole. N1-(5-Phospho-alpha-D-ribosyl)-5,6-dimethylbenzimidazole + H2O <=> alpha-Ribazole + Orthophosphate (R04594, EC 3.1.3.73). Catalysed by alpha-ribazole phosphatase: BRAD285_2319, BRAD285_2793.
8. Adenosine-GDP-cobinamide + alpha-Ribazole => Cobamide coenzyme. Cobamide coenzyme + GMP <=> Adenosine-GDP-cobinamide + alpha-Ribazole (R05223, EC 2.7.8.26). Catalysed by adenosylcobinamide-GDP ribazoletransferase: BRAD285_2320.

[Reaction sequence 2 (genes listed for only part of it)]
1. Uroporphyrinogen III => Precorrin 2. 2 S-Adenosyl-L-methionine + Uroporphyrinogen III <=> 2 S-Adenosyl-L-homocysteine + Precorrin 2 (R03194, EC 2.1.1.107). Catalysed by uroporphyrin-III C-methyltransferase / precorrin-2 dehydrogenase / sirohydrochlorin ferrochelatase: cysG (BRAD285_0579).
2. Precorrin 2 => Sirohydrochlorin. Precorrin 2 + NAD+ <=> Sirohydrochlorin + NADH + H+ (R03947, EC 1.3.1.76). Catalysed by uroporphyrin-III C-methyltransferase / precorrin-2 dehydrogenase / sirohydrochlorin ferrochelatase: cysG.
3. Sirohydrochlorin => Cobalt-sirohydrochlorin. Reaction R05807. No gene is listed for this step.
4. Cobalt-sirohydrochlorin => Cobalt-factor III. Cobalt-sirohydrochlorin + S-Adenosyl-L-methionine <=> Cobalt-factor III + S-Adenosyl-L-homocysteine (R05808, EC 2.1.1.151). Catalysed by precorrin-2/cobalt-factor-2 C20-methyltransferase: cobI (BRAD285_2332).
5. Cobalt-factor III => Cobalt-precorrin 4. S-Adenosyl-L-methionine + Cobalt-factor III + Reduced acceptor <=> S-Adenosyl-L-homocysteine + Cobalt-precorrin 4 + Acceptor (R11580, EC 2.1.1.272). Catalysed by precorrin-3B C17-methyltransferase / cobalt-factor III methyltransferase: cobJ (BRAD285_2333).
6. Cobalt-precorrin 4 => Cobalt-precorrin 5A. Cobalt-precorrin 4 + S-Adenosyl-L-methionine <=> Cobalt-precorrin 5A + S-Adenosyl-L-homocysteine (R05810, EC 2.1.1.271). Catalysed by precorrin-4/cobalt-precorrin-4 C11-methyltransferase: cobM (BRAD285_2337).
7. Cobalt-precorrin 5A => Cobalt-precorrin 5B. Cobalt-precorrin 5A + H2O <=> Cobalt-precorrin 5B + Acetaldehyde (R07772, EC 3.7.1.12). Catalysed by cobalt-precorrin 5A hydrolase: CobE (BRAD285_2336).
8. Cobalt-precorrin 5B => Cobalt-precorrin 6. Cobalt-precorrin 5B + S-Adenosyl-L-methionine <=> Cobalt-precorrin 6 + S-Adenosyl-L-homocysteine (R07773, EC 2.1.1.195). Catalysed by cobalt-precorrin-5B (C1)-methyltransferase: BRAD285_2338.
9. Cobalt-precorrin 6 => Cobalt-dihydro-precorrin 6. Cobalt-precorrin 6 + NADH + H+ <=> Cobalt-dihydro-precorrin 6 + NAD+ (R05812, EC 1.3.1.106). Catalysed by precorrin-6A/cobalt-precorrin-6A reductase: cobK (BRAD285_2334).
10. Cobalt-dihydro-precorrin 6 => Cobalt-precorrin 7. Cobalt-dihydro-precorrin 6 + S-Adenosyl-L-methionine <=> Cobalt-precorrin 7 + S-Adenosyl-L-homocysteine + CO2 (R07774, EC 2.1.1.196). Catalysed by precorrin-6B C5,15-methyltransferase / cobalt-precorrin-6B C5,C15-methyltransferase: cobL (BRAD285_2335).
11. Cobalt-precorrin 7 => Cobalt-precorrin 8. Cobalt-precorrin 7 + S-Adenosyl-L-methionine <=> Cobalt-precorrin 8 + S-Adenosyl-L-homocysteine (R07775, EC 2.1.1.289). Catalysed by precorrin-6B C5,15-methyltransferase / cobalt-precorrin-6B C5,C15-methyltransferase: cobL.
12. Cobalt-precorrin 8 <=> Cobyrinate (R05814, EC 5.4.99.60). Catalysed by precorrin-8X/cobalt-precorrin-8 methylmutase: cobH (BRAD285_2331).
13. Cobyrinate => Cob(II)yrinate a,c diamide. Cobyrinate + 2 L-Glutamine + 2 ATP + 2 H2O <=> Cob(II)yrinate a,c diamide + 2 L-Glutamate + 2 ADP + 2 Orthophosphate (R05815, EC 6.3.5.11). Catalysed by cobyrinic acid a,c-diamide synthase: cobB (BRAD285_2339).

[Reaction sequence 3 (genes listed for only part of it)]
1. L-Glutamate => L-Glutamyl-tRNA(Glu). tRNA(Glu) + L-Glutamate + ATP <=> L-Glutamyl-tRNA(Glu) + Diphosphate + AMP (R05578, EC 6.1.1.17). Catalysed by glutamyl-tRNA synthetase: gltX (BRAD285_3250).
2. L-Glutamyl-tRNA(Glu) => (S)-4-Amino-5-oxopentanoate. Reaction R04109. No gene is listed for this step.
3. (S)-4-Amino-5-oxopentanoate => 5-Aminolevulinate. 5-Aminolevulinate <=> (S)-4-Amino-5-oxopentanoate (R02272, EC 5.4.3.8). Catalysed by glutamate-1-semialdehyde 2,1-aminomutase: BRAD285_5664.
4. 5-Aminolevulinate => Porphobilinogen. 2 5-Aminolevulinate <=> Porphobilinogen + 2 H2O (R00036, EC 4.2.1.24). Catalysed by porphobilinogen synthase: hemB (BRAD285_4193).
5. Porphobilinogen => Hydroxymethylbilane. 4 Porphobilinogen + H2O <=> Hydroxymethylbilane + 4 Ammonia (R00084, EC 2.5.1.61). Catalysed by hydroxymethylbilane synthase: hemC (BRAD285_5421).
6. Hydroxymethylbilane => Uroporphyrinogen III. Hydroxymethylbilane <=> Uroporphyrinogen III + H2O (R03165, EC 4.2.1.75). Catalysed by uroporphyrinogen-III synthase: BRAD285_1977, BRAD285_7585.
7. Uroporphyrinogen III => Coproporphyrinogen III. Uroporphyrinogen III <=> Coproporphyrinogen III + 4 CO2 (R03197, EC 4.1.1.37). Catalysed by uroporphyrinogen decarboxylase: hemE (BRAD285_5420).
8. Coproporphyrinogen III => Protoporphyrinogen IX. Coproporphyrinogen III + Oxygen <=> Protoporphyrinogen IX + 2 CO2 + 2 H2O (R03220, EC 1.3.3.3). Catalysed by coproporphyrinogen III oxidase: hemF (BRAD285_5317). Alternatively: Coproporphyrinogen III + 2 S-Adenosyl-L-methionine <=> Protoporphyrinogen IX + 2 CO2 + 2 L-Methionine + 2 5'-Deoxyadenosine (R06895, EC 1.3.98.3). Catalysed by oxygen-independent coproporphyrinogen III oxidase: hemN (BRAD285_0765).
9. Protoporphyrinogen IX => Protoporphyrin. Protoporphyrinogen IX + 3 Acceptor <=> Protoporphyrin + 3 Reduced acceptor (R12605, EC 1.3.99.-). Catalysed by protoporphyrinogen IX oxidase: BRAD285_7475, putative membrane protein UPF0093 (BRAD285_6022).
10. Protoporphyrin => Heme. Protoporphyrin + Fe2+ <=> Heme + 2 H+ (R00310, EC 4.98.1.1). Catalysed by protoporphyrin/coproporphyrin ferrochelatase: hemH (BRAD285_6195).

[Reaction sequence 4 (genes listed for only part of it)]
1. Uroporphyrinogen III => Precorrin 2. Reaction R03194 (cysG), as in step 1 of reaction sequence 2.
2. Precorrin 2 => Precorrin 3A. S-Adenosyl-L-methionine + Precorrin 2 <=> S-Adenosyl-L-homocysteine + Precorrin 3A + H+ (R03948, EC 2.1.1.130). Catalysed by precorrin-2/cobalt-factor-2 C20-methyltransferase: cobI.
3. Precorrin 3A => Precorrin 3B. Precorrin 3A + Oxygen + NADH + H+ <=> Precorrin 3B + NAD+ + H2O (R05217, EC 1.14.13.83). Catalysed by precorrin-3B synthase: cobG (BRAD285_2330).
4. Precorrin 3B => Precorrin 4. S-Adenosyl-L-methionine + Precorrin 3B <=> S-Adenosyl-L-homocysteine + Precorrin 4 (R05180, EC 2.1.1.131). Catalysed by precorrin-3B C17-methyltransferase / cobalt-factor III methyltransferase: cobJ.
5. Precorrin 4 => Precorrin 5. S-Adenosyl-L-methionine + Precorrin 4 <=> S-Adenosyl-L-homocysteine + Precorrin 5 (R05181, EC 2.1.1.133). Catalysed by precorrin-4/cobalt-precorrin-4 C11-methyltransferase: cobM.
6. Precorrin 5 => Precorrin 6X. Reaction R05219. No gene is listed for this step.
7. Precorrin 6X => Precorrin 6Y. Precorrin 6Y + NADP+ <=> Precorrin 6X + NADPH + H+ (R05150, EC 1.3.1.54). Catalysed by precorrin-6A/cobalt-precorrin-6A reductase: cobK.
8. Precorrin 6Y => Precorrin 8X. 2 S-Adenosyl-L-methionine + Precorrin 6Y <=> 2 S-Adenosyl-L-homocysteine + Precorrin 8X + CO2 (R05149, EC 2.1.1.132). Catalysed by precorrin-6B C5,15-methyltransferase / cobalt-precorrin-6B C5,C15-methyltransferase: cobL.
9. Precorrin 8X <=> Hydrogenobyrinate (R05177, EC 5.4.99.61). Catalysed by precorrin-8X/cobalt-precorrin-8 methylmutase: cobH.
10. Hydrogenobyrinate => Hydrogenobyrinate a,c diamide. Hydrogenobyrinate + 2 L-Glutamine + 2 ATP + 2 H2O <=> Hydrogenobyrinate a,c diamide + 2 Orthophosphate + 2 L-Glutamate + 2 ADP (R05224, EC 6.3.5.9). Catalysed by cobyrinic acid a,c-diamide synthase: cobB.
11. Hydrogenobyrinate a,c diamide => Cob(II)yrinate a,c diamide. Hydrogenobyrinate a,c diamide + Cobalt ion + ATP + H2O <=> Cob(II)yrinate a,c diamide + Orthophosphate + ADP + H+ (R05227, EC 6.6.1.2). Catalysed by cobaltochelatase CobN: CobN (BRAD285_2329); cobaltochelatase CobS: cobS (BRAD285_0087); cobaltochelatase CobT: cobT (BRAD285_0088).

[Further reactions]
Coproporphyrin III => Fe-coproporphyrin III. Fe-coproporphyrin III + 2 H+ <=> Coproporphyrin III + Fe2+ (R11329, EC 4.99.1.9). Catalysed by protoporphyrin/coproporphyrin ferrochelatase: hemH.
Glycine => 5-Aminolevulinate. Succinyl-CoA + Glycine <=> 5-Aminolevulinate + CoA + CO2 (R00830, EC 2.3.1.37). Catalysed by 5-aminolevulinate synthase: hemA (BRAD285_5750), hemA (BRAD285_3726), hemA (BRAD285_6737).
Sirohydrochlorin => Siroheme. Siroheme + 2 H+ <=> Fe2+ + Sirohydrochlorin (R02864, EC 4.99.1.4). Catalysed by uroporphyrin-III C-methyltransferase / precorrin-2 dehydrogenase / sirohydrochlorin ferrochelatase: cysG.
Cob(I)yrinate a,c diamide => Adenosyl cobyrinate a,c diamide. Cob(I)yrinate a,c diamide + ATP <=> Adenosyl cobyrinate a,c diamide + Triphosphate (R05220, EC 2.5.1.17). Catalysed by cob(I)alamin adenosyltransferase: BRAD285_6403; cob(I)alamin adenosyltransferase: cobO.
Uroporphyrinogen I => Coproporphyrinogen I. Uroporphyrinogen I <=> Coproporphyrinogen I + 4 CO2 (R04972, EC 4.1.1.37). Catalysed by uroporphyrinogen decarboxylase: hemE.
Protoporphyrin => Magnesium protoporphyrin. ATP + Protoporphyrin + Magnesium cation + H2O <=> ADP + Orthophosphate + Magnesium protoporphyrin + 2 H+ (R03877, EC 6.6.1.1). Catalysed by magnesium chelatase subunit H: bchH (BRAD285_5760); magnesium chelatase subunit D: bchD (BRAD285_5793); magnesium chelatase subunit I: bchI (BRAD285_5794).
Magnesium protoporphyrin => Magnesium protoporphyrin monomethyl ester. S-Adenosyl-L-methionine + Magnesium protoporphyrin <=> S-Adenosyl-L-homocysteine + Magnesium protoporphyrin monomethyl ester (R04237, EC 2.1.1.11). Catalysed by magnesium-protoporphyrin O-methyltransferase: bchM (BRAD285_5758).
Magnesium protoporphyrin monomethyl ester => 13(1)-Hydroxy-magnesium-protoporphyrin IX 13-monomethyl ester. Magnesium protoporphyrin monomethyl ester + NADPH + H+ + Oxygen <=> 13(1)-Hydroxy-magnesium-protoporphyrin IX 13-monomethyl ester + NADP+ + H2O (R06265, EC 1.14.13.81). Catalysed by magnesium-protoporphyrin IX monomethyl ester (oxidative) cyclase: acsF (BRAD285_5752).
13(1)-Hydroxy-magnesium-protoporphyrin IX 13-monomethyl ester => 13(1)-Oxo-magnesium-protoporphyrin IX 13-monomethyl ester. 13(1)-Hydroxy-magnesium-protoporphyrin IX 13-monomethyl ester + NADPH + H+ + Oxygen <=> 13(1)-Oxo-magnesium-protoporphyrin IX 13-monomethyl ester + NADP+ + 2 H2O (R06266, EC 1.14.13.81). Catalysed by magnesium-protoporphyrin IX monomethyl ester (oxidative) cyclase: acsF.
13(1)-Oxo-magnesium-protoporphyrin IX 13-monomethyl ester => Divinylprotochlorophyllide. 13(1)-Oxo-magnesium-protoporphyrin IX 13-monomethyl ester + NADPH + H+ + Oxygen <=> Divinylprotochlorophyllide + NADP+ + 2 H2O (R06267, EC 1.14.13.81). Catalysed by magnesium-protoporphyrin IX monomethyl ester (oxidative) cyclase: acsF.
Divinylprotochlorophyllide => Protochlorophyllide. Divinylprotochlorophyllide + 2 H+ <=> Protochlorophyllide (R06271). Catalysed by divinyl protochlorophyllide a 8-vinyl-reductase: bchJ (BRAD285_5748).
Chlorophyllide => Chlorophyll a. Chlorophyllide + Phytyl diphosphate <=> Chlorophyll a + Diphosphate (R06284, EC 2.5.1.62). Catalysed by chlorophyll/bacteriochlorophyll a synthase: bchG (BRAD285_5766).
Chlorophyllide => 3-Vinylbacteriochlorophyllide a. Chlorophyllide + 2 Reduced ferredoxin + ATP + H2O + 2 H+ <=> 3-Vinylbacteriochlorophyllide a + 2 Oxidized ferredoxin + ADP + Orthophosphate (R09053, EC 1.3.7.15). Catalysed by 3,8-divinyl chlorophyllide a/chlorophyllide a reductase subunit X: bchX (BRAD285_5781); 3,8-divinyl chlorophyllide a/chlorophyllide a reductase subunit Y: bchY (BRAD285_5780); 3,8-divinyl chlorophyllide a/chlorophyllide a reductase subunit Z: bchZ (BRAD285_5779).
3-Vinylbacteriochlorophyllide a => 3-Hydroxyethylbacteriochlorophyllide a. 3-Vinylbacteriochlorophyllide a + H2O <=> 3-Hydroxyethylbacteriochlorophyllide a (R09054, EC 4.2.1.165). Catalysed by 3-vinyl bacteriochlorophyllide hydratase: bchF (BRAD285_5763).
3-Hydroxyethylbacteriochlorophyllide a => Bacteriochlorophyllide a. 3-Hydroxyethylbacteriochlorophyllide a + NAD+ <=> Bacteriochlorophyllide a + NADH + H+ (R09055, EC 1.1.1.396). Catalysed by bacteriochlorophyllide a dehydrogenase: bchC (BRAD285_5782).
Bacteriochlorophyllide b => Geranylgeranyl bacteriochlorophyllide b. Bacteriochlorophyllide b + Geranylgeranyl diphosphate <=> Geranylgeranyl bacteriochlorophyllide b + Diphosphate (R11517, EC 2.5.1.133). Catalysed by chlorophyll/bacteriochlorophyll a synthase: bchG.
Geranylgeranyl bacteriochlorophyllide b => Bacteriochlorophyll b. Geranylgeranyl bacteriochlorophyllide b + 3 NADPH + 3 H+ <=> Bacteriochlorophyll b + 3 NADP+ (R11518, EC 1.3.1.111). Catalysed by geranylgeranyl diphosphate/geranylgeranyl-bacteriochlorophyllide a reductase: bchP (BRAD285_5768).
Bacteriochlorophyllide a => Geranylgeranyl bacteriochlorophyllide a. Geranylgeranyl diphosphate + Bacteriochlorophyllide a <=> Geranylgeranyl bacteriochlorophyllide a + Diphosphate (R11514, EC 2.5.1.133). Catalysed by chlorophyll/bacteriochlorophyll a synthase: bchG.
Geranylgeranyl bacteriochlorophyllide a => Bacteriochlorophyll a. Bacteriochlorophyll a + 3 NADP+ <=> Geranylgeranyl bacteriochlorophyllide a + 3 NADPH + 3 H+ (R11226, EC 1.3.1.111). Catalysed by geranylgeranyl diphosphate/geranylgeranyl-bacteriochlorophyllide a reductase: bchP.
Chlorophyllide => 3-Hydroxyethylchlorophyllide a. Chlorophyllide + H2O <=> 3-Hydroxyethylchlorophyllide a (R09059, EC 4.2.1.165). Catalysed by 3-vinyl bacteriochlorophyllide hydratase: bchF.
3-Hydroxyethylchlorophyllide a => 3-Hydroxyethylbacteriochlorophyllide a. 3-Hydroxyethylchlorophyllide a + 2 Reduced ferredoxin + ATP + H2O + 2 H+ <=> 3-Hydroxyethylbacteriochlorophyllide a + 2 Oxidized ferredoxin + ADP + Orthophosphate (R09060, EC 1.3.7.15). Catalysed by 3,8-divinyl chlorophyllide a/chlorophyllide a reductase subunit X: bchX; 3,8-divinyl chlorophyllide a/chlorophyllide a reductase subunit Y: bchY; 3,8-divinyl chlorophyllide a/chlorophyllide a reductase subunit Z: bchZ.
Chlorophyllide b => Chlorophyll b. Chlorophyllide b + Phytyl diphosphate <=> Chlorophyll b + Diphosphate (R09067, EC 2.5.1.62). Catalysed by chlorophyll/bacteriochlorophyll a synthase: bchG.
Protochlorophyllide => Chlorophyllide. Chlorophyllide + Oxidized ferredoxin + 2 ADP + 2 Orthophosphate <=> Protochlorophyllide + Reduced ferredoxin + 2 ATP + 2 H2O (R06282, EC 1.3.7.7). Catalysed by light-independent protochlorophyllide reductase subunit L: bchL (BRAD285_5759); light-independent protochlorophyllide reductase subunit N: bchN (BRAD285_5762); light-independent protochlorophyllide reductase subunit B: bchB (BRAD285_5761).
Divinyl chlorophyllide a => Chlorophyllide. Divinyl chlorophyllide a + NADPH + H+ <=> Chlorophyllide + NADP+ (R06272, EC 1.3.1.75). Catalysed by divinyl chlorophyllide a 8-vinyl-reductase: BRAD285_4854.
Divinylprotochlorophyllide => Protochlorophyllide. Divinylprotochlorophyllide + NADPH + H+ <=> Protochlorophyllide + NADP+ (R06896, EC 1.3.1.75). Catalysed by divinyl chlorophyllide a 8-vinyl-reductase: BRAD285_4854.
13(1)-Oxo-magnesium-protoporphyrin IX 13-monomethyl ester => Divinylprotochlorophyllide. 13(1)-Oxo-magnesium-protoporphyrin IX 13-monomethyl ester + S-Adenosyl-L-methionine <=> Divinylprotochlorophyllide + 5'-Deoxyadenosine + L-Methionine (R06270, EC 1.21.98.3). Catalysed by anaerobic magnesium-protoporphyrin IX monomethyl ester cyclase: bchE (BRAD285_5749).
13(1)-Hydroxy-magnesium-protoporphyrin IX 13-monomethyl ester => 13(1)-Oxo-magnesium-protoporphyrin IX 13-monomethyl ester. 13(1)-Hydroxy-magnesium-protoporphyrin IX 13-monomethyl ester + S-Adenosyl-L-methionine <=> 13(1)-Oxo-magnesium-protoporphyrin IX 13-monomethyl ester + 5'-Deoxyadenosine + L-Methionine (R06269, EC 1.21.98.3). Catalysed by anaerobic magnesium-protoporphyrin IX monomethyl ester cyclase: bchE.
Magnesium protoporphyrin monomethyl ester => 13(1)-Hydroxy-magnesium-protoporphyrin IX 13-monomethyl ester. Magnesium protoporphyrin monomethyl ester + S-Adenosyl-L-methionine + H2O <=> 13(1)-Hydroxy-magnesium-protoporphyrin IX 13-monomethyl ester + 5'-Deoxyadenosine + L-Methionine (R06268, EC 1.21.98.3). Catalysed by anaerobic magnesium-protoporphyrin IX monomethyl ester cyclase: bchE.
Fe2+ => Fe3+. Oxygen + 4 Fe2+ + 4 H+ <=> 4 Fe3+ + 2 H2O (R00078, EC 1.16.3.1). Catalysed by bacterioferritin: bfr (BRAD285_5702).
Heme => Heme O. Heme + H2O + trans,trans-Farnesyl diphosphate <=> Heme O + Diphosphate (R07411, EC 2.5.1.141). Catalysed by heme o synthase: coxE (BRAD285_6775).
Heme O => Heme A. Heme O + H2O + 2 Acceptor <=> Heme A + 2 Reduced acceptor (R07412, EC 1.17.99.9). Catalysed by heme a synthase: ctaA (BRAD285_4136).
Heme => Biliverdin + Fe2+. Heme + 6 Reduced ferredoxin + 3 Oxygen + 6 H+ <=> Biliverdin + Fe2+ + CO + 6 Oxidized ferredoxin + 3 H2O (R11579, EC 1.14.15.20). Catalysed by heme oxygenase (biliverdin-producing, ferredoxin): hmuO (BRAD285_5773).
Heme => Biliverdin-IX-delta + Fe2+. Heme + 3 Reduced acceptor + 3 Oxygen <=> Biliverdin-IX-delta + CO + Fe2+ + 3 Acceptor + 3 H2O (R11816, EC 1.14.99.58). Catalysed by heme oxygenase (biliverdin-IX-beta and delta-forming): BRAD285_0236.
Heme => Biliverdin-IX-beta + Fe2+. Heme + 3 Reduced acceptor + 3 Oxygen <=> Biliverdin-IX-beta + CO + Fe2+ + 3 Acceptor + 3 H2O (R11817, EC 1.14.99.58). Catalysed by heme oxygenase (biliverdin-IX-beta and delta-forming): BRAD285_0236.
Cob(I)alamin => Cobamide coenzyme. ATP + Cob(I)alamin <=> Triphosphate + Cobamide coenzyme (R01492, EC 2.5.1.17). Catalysed by cob(I)alamin adenosyltransferase: BRAD285_6403; cob(I)alamin adenosyltransferase: cobO.
Cobinamide => Adenosyl cobinamide. ATP + Cobinamide <=> Triphosphate + Adenosyl cobinamide (R07268, EC 2.5.1.17). Catalysed by cob(I)alamin adenosyltransferase: BRAD285_6403; cob(I)alamin adenosyltransferase: cobO.

This pathway is Porphyrin metabolism - Bradyrhizobium sp. ORS 285.
KEGG pathway bro00860
Class: Metabolism > Metabolism of cofactors and vitamins

[Modules complete in this genome]
Cobalamin biosynthesis, cobyrinate a,c-diamide => cobalamin (M00122)
